rsol (cdanielmachado/carveme): genome-scale metabolic model of an organism or community that the file does not name
File rsol.xml in the GitHub repository cdanielmachado/carveme.
Description: This model was built with CarveMe version 1.3.0

The model has 2135 reactions, 1438 metabolites and 1180 genes. Metabolites by compartment: cytosol 966, periplasm 278, extracellular space 194.
The model file names no subsystems; reactions are grouped by the subsystem or pathway that their identifiers have in BiGG, VMH, KEGG or MetaCyc, so a group may be only a fragment of its pathway.

Subsystems (reactions, genes):
- Transport, Inner Membrane: 202, 158
- Exchange and demand reactions: 190, 0
- Glycerophospholipid metabolism: 169, 22
- Cofactor and Prosthetic Group Biosynthesis: 144, 139
- Alternate Carbon Metabolism: 120, 105
- Cell Envelope Biosynthesis: 113, 49
- Transport, Outer Membrane Porin: 110, 6
- Nucleotide Salvage Pathway: 102, 77
- Transport: 98, 120
- Membrane Lipid Metabolism: 61, 45
- Arginine and proline metabolism: 43, 37
- Lipopolysaccharide Biosynthesis / Recycling: 43, 34
- Inorganic Ion Transport and Metabolism: 39, 41
- Transport, Outer Membrane: 38, 14
- Transport, extracellular: 38, 19
- Oxidative Phosphorylation: 34, 73
- Murein Recycling: 31, 22
- Purine and Pyrimidine Biosynthesis: 23, 22
- Tyrosine, Tryptophan, and Phenylalanine Metabolism: 21, 31
- Glycolysis / Gluconeogenesis: 20, 26
- Valine, leucine, and isoleucine metabolism: 19, 18
- Reactions with no subsystem: 19, 19
- Aromatic Compounds Degradation, B Ketoadipate pathway: 18, 17
- Aromatic Compounds Degradation, Toluene Pathway: 17, 8
- Methionine Metabolism: 15, 16
- Histidine metabolism: 15, 18
- Cysteine Metabolism: 14, 23
- PHAs Metabolism: 14, 1
- Citric Acid Cycle: 13, 18
- Nitrogen metabolism: 13, 11
- Threonine and Lysine Metabolism: 13, 22
- Fatty acid synthesis: 13, 4
- Pyruvate metabolism: 12, 16
- Pentose phosphate pathway: 12, 12
- Lysine metabolism: 11, 5
- Folate Metabolism: 11, 15
- Energy Metabolism: 11, 9
- Murein Biosynthesis: 11, 7
- Carbohydrates and related molecules: 10, 8
- Glycine and Serine Metabolism: 10, 20
- Fatty Acid Metabolism: 10, 4
- Alanine and Aspartate Metabolism: 9, 14
- 4 hydroxyphenylacetate catabolism: 7, 6
- Tyrosine metabolism: 7, 7
- Aromatic Compound degradation: 7, 5
- Lipids: 7, 6
- Amino acids and related molecules: 7, 4
- Valine, leucine and isoleucine degradation: 7, 7
- Glutamate metabolism: 7, 10
- Vitamins and Cofactor Biosynthesis: 6, 4
- Anaplerotic Reactions: 6, 8
- Glycine, serine and threonine metabolism: 5, 4
- Fatty acid activation: 5, 4
- NAD Metabolism: 5, 3
- Butanoate metabolism: 4, 4
- Sulfur metabolism: 4, 3
- Methylglyoxal Metabolism: 4, 8
- ATP-driven transport: 4, 13
- Other Amino Acid Metabolism: 4, 5
- Glyoxylate and dicarboxylate metabolism: 4, 6
- Central Metabolism: 4, 8
- Glycine, serine, alanine, and threonine metabolism: 4, 5
- Glycolysis: 3, 4
- Aromatic Acid Breakdown: 3, 5
- Fatty Acid Degradation: 3, 7
- Nucleotides and nucleic acids: 3, 4
- Nucleotide Metabolism: 3, 2
- Membrane bioenergetics: 3, 2
- Putative Transporters: 3, 2
- Glyoxylate Metabolism: 3, 4
- Propanoate metabolism: 2, 4
- Purine synthesis: 2, 1
- TCA cycle: 2, 2
- Respiratory chain: 2, 2
- Transport, ABC system: 2, 6
- Pyrimidine metabolism: 2, 2
- Purine metabolism: 2, 2
- Glycerolipid metabolism: 2, 2
- Riboflavin metabolism: 2, 2
- Photosynthesis: 2, 1
- Glutathione metabolism: 2, 2
- Terpenoid backbone biosynthesis: 2, 2
- Biomass and maintenance functions: 2, 4
- Gluconeogenesis: 2, 1
- Respiration: 2, 2
- Benzoate degradation: 1, 2
- Aminosugars metabolism: 1, 0
- Alternate Carbon, Butanediol Metabolism: 1, 2
- Pyruvate Met: 1, 1
- Coenzymes and prosthetic groups: 1, 0
- Purine metabolism (De novo): 1, 2
- IMP Biosynthesis: 1, 1
- Stickland Reaction: 1, 1
- Redox Metabolism: 1, 4
- ROS Detoxification: 1, 1
- Cellulose Metabolism: 1, 0
- Alternate Carbon and Nitrogen source, Amines and Polyamines Metabolism: 1, 0
- Methanogenesis: 1, 3
- Phenylacetyl-CoA pathway: 1, 4
- Tetrahydrobiopterin: 1, 1
- Fructose and mannose metabolism: 1, 1
- Methane metabolism: 1, 5
- Phosphate and sulfur: 1, 0
- Iron uptake and metabolism: 1, 1
- Galactose metabolism: 1, 0
- Membrane Metabolism: 1, 0
- Calvin cycle/Pentose phosphate pathway: 1, 1
- Fatty acid elongation: 1, 2
- Polyprenyl Metabolism: 1, 1
- 1 2 Propanediol Catabolism: 1, 1
- Inositol Metabolism: 1, 1
- Channel-type facilitator: 1, 1
- Other: 1, 0
- ORN transport: 1, 2
- Amino Acid Metabolism: 1, 2
- Photorespiration/Glyoxylate Degredation: 1, 2
- Phenylalanine metabolism: 1, 8
- Homogentisate Pathway: 1, 1
- Vitamin B6 metabolism: 1, 2
- Pyridoxine Metabolism: 1, 1
- Raffinose Metabolism: 1, 1
- Alternate Carbon source: 1, 0
- Nucleotides: 1, 2
- Oxidoreduction of electron transfer metabolites: 1, 1
- Lipopolysaccharide biosynthesis: 1, 1
- Cofactor and Prosthetic Group Metabolism: 1, 5
- Starch and sucrose metabolism: 1, 1
- Tryptophan metabolism: 1, 4
- UREA CYCLE: 1, 7

Biomass reaction Biomass reaction: 0.000215957 10-Formyltetrahydrofolate + 0.497466 L-Alanine + 0.000215957 S-Adenosyl-L-methionine + 0.286451 L-Arginine + 0.233442 L-Asparagine + 0.233442 L-Aspartate + 52.4155 ATP + 0.00504062 Calcium + 0.00504062 Chloride + 0.000557809 Coenzyme A + 9.68419e-05 Co2+ + 0.129292 CTP + 0.000686609 Cu2+ + 0.0886878 L-Cysteine + 0.0253397 DATP + 0.0261638 DCTP + 0.0261638 DGTP + 0.0253397 DTTP + 0.000215957 Flavin adenine dinucleotide oxidized + 0.00650293 Fe2+ + 0.00756142 Fe3+ + 0.254849 L-Glutamine + 0.254849 L-Glutamate + 0.59329 Glycine + 0.208303 GTP + 47.0666 H2O + 0.0917461 L-Histidine + 0.281354 L-Isoleucine + 0.189029 Potassium + 0.436303 L-Leucine + 0.332324 L-Lysine + 0.148832 L-Methionine + 0.00840103 Magnesium + 0.000215957 5,10-Methylenetetrahydrofolate + 0.000669178 Mn2+ + 9.68419e-05 Menaquinol 8 + 0.00177318 Nicotinamide adenine dinucleotide + 0.000432883 Nicotinamide adenine dinucleotide phosphate + 0.179414 L-Phenylalanine + 0.214074 L-Proline + 0.000215957 Pyridoxal 5'-phosphate + 0.000215957 Riboflavin + 0.208977 L-Serine + 0.004201 Sulfate + 0.000215957 5,6,7,8-Tetrahydrofolate + 0.000215957 Thiamine diphosphate + 0.245675 L-Threonine + 0.0550478 L-Tryptophan + 0.133541 L-Tyrosine + 0.0968419 Undecaprenyl-diphospho-N-acetylmuramoyl-(N-acetylglucosamine)-L-ala-D-glu-meso-2,6-diaminopimeloyl-D-ala-D-ala + 0.139553 UTP + 0.409798 L-Valine + 0.000330231 Zinc => 52.2462 ADP + 52.2462 H+ + 52.242 Phosphate + 0.749462 Diphosphate